NP_bin_42_pep (JianfengLiu1/Biohydrogen_GEMs_iMeta), a genome-scale metabolic model of an organism or community that the file does not name: subsystems with one or two reactions
The model file names no subsystems; reactions are grouped by the subsystem or pathway that their identifiers have in BiGG, VMH, KEGG or MetaCyc, so a group may be only a fragment of its pathway.

1 2 Propanediol Catabolism
1. R Propane 1 2 diol dehydratase (12PPDRDH)
   (R)-Propane-1,2-diol → H2O + Propanal  (cytosol)
2. Methylmalonate-semialdehyde dehydrogenase (propanol) (MMSAD2), EC 1.2.1.87
   Coenzyme A + Nicotinamide adenine dinucleotide + Propanal → H+ + Nicotinamide adenine dinucleotide - reduced + Propanoyl-CoA  (cytosol)
   Genes: NP_bin_42_GM001415

Propanoate metabolism
1. Acetyl-CoA synthase (propionate) (ACS2), EC 6.2.1.17
   ATP + Coenzyme A + Propionate (n-C3:0) → AMP + Propanoyl-CoA + Diphosphate  (cytosol)
   Genes: NP_bin_42_GM001529

Alternate Carbon, Butanediol Metabolism
1. Acetoin dehydrogenase (ACTD2)
   R Acetoin + Coenzyme A + Nicotinamide adenine dinucleotide → Acetaldehyde + Acetyl-CoA + H+ + Nicotinamide adenine dinucleotide - reduced  (cytosol)
   Genes: NP_bin_42_GM001846

Nucleotides and nucleic acids
1. Deoxycytidine kinase (ADADir), EC 2.7.1.145, 2.7.1.213, 2.7.1.74
   ATP + Deoxycytidine → ADP + DCMP + H+  (cytosol)
   Genes: NP_bin_42_GM001888
2. Phosphoribosylaminoimidazole synthetase (PRAIS_1), EC 6.3.3.1
   ATP + 2-(Formamido)-N1-(5-phospho-D-ribosyl)acetamidine → ADP + 5-amino-1-(5-phospho-D-ribosyl)imidazole + H+ + Phosphate  (cytosol)
   Genes: NP_bin_42_GM001655

Purine synthesis
1. Adenosine kinase (ADNK4)
   Adenosine + DGTP → AMP + DGDP + H+  (cytosol)

IMP Biosynthesis
1. Phosphoribosylaminoimidazole carboxylase (AIRCr), EC 4.1.1.21
   5-amino-1-(5-phospho-D-ribosyl)imidazole + CO2 ⇌ 5-amino-1-(5-phospho-D-ribosyl)imidazole-4-carboxylate + H+  (cytosol)
   Genes: NP_bin_42_GM001654

Sulfur metabolism
1. FMNH2 dependent monooxygenase (FDMOtau)
   Reduced FMN + O2 + Taurine → Aminoacetaldehyde + FMN C17H19N4O9P + H2O + H+ + Sulfite  (cytosol)
2. Aminoacetaldehyde oxidation (ALDD31)
   Aminoacetaldehyde + H2O + Nicotinamide adenine dinucleotide ⇌ Glycine + 2 H+ + Nicotinamide adenine dinucleotide - reduced  (cytosol)

Pentose and glucuronate interconversions
1. Arabinose reductase (ARABR), EC 1.1.1.2, 1.1.1.21
   L-Arabinose + H+ + Nicotinamide adenine dinucleotide phosphate - reduced → L Arabinitol + Nicotinamide adenine dinucleotide phosphate  (cytosol)
   Genes: NP_bin_42_GM000559
2. D-ribulokinase (D-ribulose) (RBK_Dr), EC 2.7.1.16, 2.7.1.47
   ATP + D-Ribulose → ADP + H+ + D-Ribulose 5-phosphate  (cytosol)
   Genes: NP_bin_42_GM000382

Lysine degradation
1. BUTCT2
   Acetoacetate + Butanoyl-CoA → Acetoacetyl-CoA + Butyrate (n-C4:0)  (cytosol)
   Genes: NP_bin_42_GM000069 and NP_bin_42_GM000070

ROS Detoxification
1. Catalase (CAT), EC 1.11.1.21, 1.11.1.6
   2 Hydrogen peroxide → 2 H2O + O2  (cytosol)
   Genes: NP_bin_42_GM001762
2. Superoxide dismutase (SPODM), EC 1.15.1.1
   2 H+ + 2 Superoxide anion → Hydrogen peroxide + O2  (cytosol)
   Genes: NP_bin_42_GM001623

PEP-dependent transporter
1. CELLBpts_2
   Cellobiose [extracellular space] + 2 H+ [cytosol] + Phosphoenolpyruvate [cytosol] → Cellobiose 6 phosphate C12H21O14P [cytosol] + Pyruvate [cytosol]
2. MAN6Gpts
   H2O [cytosol] + 2(alpha-D-Mannosyl-6-phosphate)-D-glycerate [extracellular space] + Phosphoenolpyruvate [cytosol] → 3 H+ [cytosol] + 2(alpha-D-Mannosyl-6-phosphate)-D-glycerate [cytosol] + Phosphate [cytosol] + Pyruvate [cytosol]

Cellulose Metabolism
1. Cellobiose phosphorylase (CEPA), EC 2.4.1.20
   Cellobiose + Phosphate ⇌ D-Glucose 1-phosphate + D-Glucose  (cytosol)
   Genes: NP_bin_42_GM001421

Glycerolipid metabolism
1. Dihydroxyacetone kinase (DHAK), EC 2.7.1.29
   ATP + Dihydroxyacetone → ADP + Dihydroxyacetone phosphate + H+  (cytosol)

Lysine biosynthesis
1. Dihydrodipicolinate reductase (NADH) reversible (DHDPRx_r), EC 1.3.1.26
   2,3-Dihydrodipicolinate + H+ + Nicotinamide adenine dinucleotide - reduced → Nicotinamide adenine dinucleotide + 2,3,4,5-Tetrahydrodipicolinate  (cytosol)
   Genes: NP_bin_42_GM000272

Inositol Metabolism
1. D-2,3-Diketo 4-deoxy-epi-inositol dehydratase (DKDID), EC 3.7.1
   D-2,3-Diketo 4-deoxy-epi-inositol + H2O → 2-Deoxy-5-keto-D-gluconic acid + H+  (cytosol)
   Genes: NP_bin_42_GM001644
2. Methylmalonate-semialdehyde dehydrogenase (malonic semialdehyde) (MMSAD3), EC 1.2.1.18, 1.2.1.27
   Coenzyme A + Malonate semialdehyde + Nicotinamide adenine dinucleotide → Acetyl-CoA + CO2 + Nicotinamide adenine dinucleotide - reduced  (cytosol)
   Genes: NP_bin_42_GM001415

Alternate Carbon and Nitrogen source, D Amino acids Metabolism
1. Methionine racemase (DLMETR)
   L-Methionine ⇌ D-Methionine  (cytosol)

Polyprenyl Metabolism
1. Decaprenyl synthase (DPPS), EC 2.5.1.91
   Farnesyl diphosphate + 7 Isopentenyl diphosphate → All trans Decaprenyl diphosphate + 7 Diphosphate  (cytosol)
   Genes: NP_bin_42_GM001210
2. Undecaprenyl-diphosphate synthase (UDPDPS)
   All trans Decaprenyl diphosphate + Isopentenyl diphosphate + H+ → Diphosphate + Undecaprenyl diphosphate  (cytosol)
   Genes: NP_bin_42_GM001210

Fatty Acid Degradation
1. Fatty acid  CoA ligase  tetradecanoate (FACOAL140)
   ATP + Coenzyme A + Tetradecanoate (n-C14:0) → AMP + Diphosphate + Tetradecanoyl-CoA (n-C14:0CoA)  (cytosol)
   Genes: NP_bin_42_GM000748 or NP_bin_42_GM001575

Iron uptake and metabolism
1. Ferripyoverdine complex formation  P putida KT2440 specific (FE3PYOVDL2)
   Iron (Fe3+) + Pyoverdine P putida specific ⇌ Ferrypyoverdine P putida KT2440 specific  (extracellular space)
   Genes: none (spontaneous)

One carbon pool by folate
1. FGFT_1
   N1-(5-Phospho-D-ribosyl)glycinamide + H2O + 5,10-Methenyltetrahydrofolate → N2-Formyl-N1-(5-phospho-D-ribosyl)glycinamide + 2 H+ + 5,6,7,8-Tetrahydrofolate  (cytosol)
   Genes: NP_bin_42_GM001656
2. Glycine cleavage complex (GCCb), EC 2.1.2.10
   S Aminomethyldihydrolipoylprotein CH6NS2X + 5,6,7,8-Tetrahydrofolate → Dihydrolipolprotein H2S2X + 5,10-Methylenetetrahydrofolate + Ammonium  (cytosol)
   Genes: NP_bin_42_GM000897 or NP_bin_42_GM000899

Energy Production and Conversion
1. Glyceraldehyde-3-phosphate dehydrogenase (GAPD_1)
   Glyceraldehyde 3-phosphate + Nicotinamide adenine dinucleotide + Phosphate → 3-Phospho-D-glyceroyl phosphate + Nicotinamide adenine dinucleotide - reduced + H+  (cytosol)
   Genes: NP_bin_42_GM001501

Glycine, serine and threonine metabolism
1. Glycine-cleavage complex (GCCa), EC 1.4.4.2
   Glycine + H+ + Lipoylprotein S2X → S Aminomethyldihydrolipoylprotein CH6NS2X + CO2  (cytosol)
   Genes: (NP_bin_42_GM000896 and NP_bin_42_GM000897) or (NP_bin_42_GM000896 and NP_bin_42_GM000897 and NP_bin_42_GM000898)
2. 2-Oxobutanoate dehydrogenase, cytosolic (OBDHc)
   2-Oxobutanoate + Coenzyme A + Nicotinamide adenine dinucleotide → CO2 + Nicotinamide adenine dinucleotide - reduced + Propanoyl-CoA  (cytosol)
   Genes: NP_bin_42_GM001845

Glucan Metabolism
1. Glucan hydrolysis by beta-1,4- and beta-1,3 glucosidase (GLS)
   Beta-1,3/1,4-glucan (Barley, n=4, Glc beta1->3,4 Glc) + 3 H2O → 4 D-Glucose  (cytosol)
   Genes: NP_bin_42_GM001099
2. Glucan hydrolysis by beta-1,4- and beta-1,3 glucosidase (GLS2)
   Beta-1,3/1,4-glucan (Barley, n=6, Glc beta1->3,4 Glc) + 5 H2O → 6 D-Glucose  (cytosol)
   Genes: NP_bin_42_GM001099

Glyoxylate Metabolism
1. Glycerate kinase (GLYCK), EC 2.7.1.31
   ATP + (R)-Glycerate → 3-Phospho-D-glycerate + ADP + H+  (cytosol)
   Genes: NP_bin_42_GM001193

Hydrogen production
1. Bidirectional [NiFe] Hydrogenase (H2ASE_syn), EC 1.12.1.3, 1.12.1.5
   H+ + Nicotinamide adenine dinucleotide phosphate - reduced → Hydrogen + Nicotinamide adenine dinucleotide phosphate  (cytosol)
   Genes: NP_bin_42_GM001693

Nitrite metabolism
1. Hydroxylamine reductase (HAMR), EC 1.7.1.10, 1.7.99.1
   2 H+ + Hydroxylamine + Nicotinamide adenine dinucleotide - reduced ⇌ H2O + Nicotinamide adenine dinucleotide + Ammonium  (cytosol)
   Genes: NP_bin_42_GM001937

Transport of unknown mechanism
1. HAMt
   Hydroxylamine [extracellular space] → Hydroxylamine [cytosol]

Citrate cycle (TCA cycle)
1. Isocitrate dehydrogenase (NAD) (ICDHx), EC 1.1.1.286, 1.1.1.41
   Isocitrate + Nicotinamide adenine dinucleotide ⇌ 2-Oxoglutarate + CO2 + Nicotinamide adenine dinucleotide - reduced  (cytosol)
   Genes: NP_bin_42_GM002611

Fatty acid elongation
1. B-ketoacyl synthetase (palmitate, n-C16:0) (KAS8), EC 2.3.1.41, 2.3.1.85
   Acetyl-CoA + 20 H+ + 7 Malonyl CoA + 14 Nicotinamide adenine dinucleotide phosphate - reduced → 7 CO2 + 8 Coenzyme A + 6 H2O + Hexadecanoate (n-C16:0) + 14 Nicotinamide adenine dinucleotide phosphate  (cytosol)
   Genes: NP_bin_42_GM001449

Laminarine Metabolism
1. Laminaribiase (LMN2)
   H2O + Laminaribiose → 2 D-Glucose  (cytosol)
   Genes: NP_bin_42_GM001099

Terpenoid backbone biosynthesis
1. MECDPDH4E
   2-C-methyl-D-erythritol 2,4-cyclodiphosphate + Reduced ferredoxin + H+ ⇌ Oxidized ferredoxin + 1-hydroxy-2-methyl-2-(E)-butenyl 4-diphosphate + H2O  (cytosol)
   Genes: NP_bin_42_GM001206

Cofactor and Prosthetic Group Biosynthesis, Terpenoid backbone biosynthesis
1. 2-C-methyl-D-erythritol 4-phosphate cytidylyltransferase (MEPCT_1)
   2-C-methyl-D-erythritol 4-phosphate + CTP + H+ → 4-(cytidine 5'-diphospho)-2-C-methyl-D-erythritol + Diphosphate  (cytosol)
   Genes: NP_bin_42_GM001510

Lipid Metabolism
1. NAD diphosphatase, peroxisomal (NADDPp_1)
   H2O + Nicotinamide adenine dinucleotide ⇌ AMP + NMN + 2 H+  (cytosol)
   Genes: NP_bin_42_GM001040

Oxidoreduction of electron transfer metabolites
1. NADH dehydrogenase (ubiquinone-8 & 3.5 protons) (NADH6), EC 1.6.5.3
   4.5 H+ [cytosol] + Nicotinamide adenine dinucleotide - reduced [cytosol] + Ubiquinone-8 [cytosol] → 3.5 H+ [extracellular space] + Nicotinamide adenine dinucleotide [cytosol] + Ubiquinol-8 [cytosol]
   Genes: NP_bin_42_GM001647 and NP_bin_42_GM001694
2. FORMATE-DEHYDROGENASE-NADP+-RXN (FDH6r)
   CO2 + Nicotinamide adenine dinucleotide phosphate - reduced → Formate + Nicotinamide adenine dinucleotide phosphate  (cytosol)

Nucleotides
1. Nucleoside-diphosphatase (dUDP) (NDP8), EC 3.6.1.23
   DUDP + H2O → DUMP + H+ + Phosphate  (cytosol)
   Genes: NP_bin_42_GM000037
2. Sulfate adenylyltransferase (SADT), EC 2.7.7.4
   ATP + H+ + Sulfate → Adenosine 5'-phosphosulfate + Diphosphate  (cytosol)
   Genes: NP_bin_42_GM002170 or NP_bin_42_GM002172 or (NP_bin_42_GM002171 and NP_bin_42_GM002172)

Other
1. Ammomnium proton dissociation (NH3c)
   H+ + Ammonia ⇌ Ammonium  (cytosol)
   Genes: none (spontaneous)

Biomass and maintenance functions
1. Nucleoside-triphosphatase (ATP) (NTP1), EC 3.6.1.15, 3.6.1.3, 3.6.1.5, 3.6.1.8, 3.6.3.1, 3.6.3.10, 3.6.3.11, 3.6.3.12, 3.6.3.14, 3.6.3.15, 3.6.3.16, 3.6.3.17, 3.6.3.18, 3.6.3.19, 3.6.3.2, 3.6.3.20, 3.6.3.21, 3.6.3.22, 3.6.3.23, 3.6.3.24, 3.6.3.25, 3.6.3.26, 3.6.3.27, 3.6.3.28, 3.6.3.29, 3.6.3.3, 3.6.3.30, 3.6.3.31, 3.6.3.32, 3.6.3.33, 3.6.3.34, 3.6.3.35, 3.6.3.36, 3.6.3.37, 3.6.3.38, 3.6.3.39, 3.6.3.4, 3.6.3.40, 3.6.3.41, 3.6.3.42, 3.6.3.43, 3.6.3.44, 3.6.3.46, 3.6.3.47, 3.6.3.48, 3.6.3.49, 3.6.3.5, 3.6.3.50, 3.6.3.51, 3.6.3.52, 3.6.3.53, 3.6.3.54, 3.6.3.6, 3.6.3.7, 3.6.3.8, 3.6.3.9, 3.6.4.1, 3.6.4.10, 3.6.4.11, 3.6.4.12, 3.6.4.13, 3.6.4.2, 3.6.4.3, 3.6.4.4, 3.6.4.5, 3.6.4.6, 3.6.4.7, 3.6.4.8, 3.6.4.9
   ATP + H2O → ADP + H+ + Phosphate  (cytosol)
   Genes: NP_bin_42_GM001469 or NP_bin_42_GM002257
2. ATP maintenance requirement (ATPM), EC 3.6.1.15, 3.6.1.3, 3.6.1.5
   ATP + H2O → ADP + H+ + Phosphate  (cytosol)

Gluconeogenesis
1. Pyruvate dehydrogenase (dihydrolipoamide) reversible (PDHbr), EC 2.3.1.12, 2.3.1.168
   S-Acetyldihydrolipoamide + Coenzyme A ⇌ Acetyl-CoA + Dihydrolipoamide  (cytosol)

TCA cycle
1. Pyruvate dehydrogenase (dihydrolipoamide dehydrogenase) reversible (PDHcr), EC 1.8.1.4
   Dihydrolipoamide + Nicotinamide adenine dinucleotide → H+ + Lipoamide + Nicotinamide adenine dinucleotide - reduced  (cytosol)
   Genes: NP_bin_42_GM001845
2. Pyruvate carboxylase (PC), EC 6.4.1.1
   ATP + Bicarbonate + Pyruvate → ADP + H+ + Oxaloacetate + Phosphate  (cytosol)

Translation
1. Pseudouridylate synthase (PSUDS)
   Alpha-D-Ribose 5-phosphate + Uracil → H2O + Pseudouridine 5 phosphate  (cytosol)
   Genes: NP_bin_42_GM001272

Raffinose Metabolism
1. Raffinose hydrolyzing enzyme (RAFH), EC 3.2.1.26
   H2O + Raffinose → D-Fructose + Melibiose  (cytosol)
   Genes: NP_bin_42_GM000295

MAL transport
1. SUCMALt
   L-Malate [cytosol] + Succinate [extracellular space] ⇌ L-Malate [extracellular space] + Succinate [cytosol]

Phosphate and sulfur
1. Sulfite reductase  NADPH2 (SULR_1), EC 1.8.1.2
   3 H2O + Hydrogen sulfide + 3 Nicotinamide adenine dinucleotide phosphate ⇌ 5 H+ + 3 Nicotinamide adenine dinucleotide phosphate - reduced + Sulfite  (cytosol)

Aminosugar metabolism
1. UDP-N-acetyl-D-glucosamine 2-epimerase (Hydrolysis) (UAG2EMA), EC 3.2.1.183, 5.1.3.14, 5.1.3.7
   H2O + UDP-N-acetyl-D-glucosamine ⇌ N-Acetyl-D-mannosamine + H+ + UDP  (cytosol)
   Genes: NP_bin_42_GM000905
2. UDP-N-acetylglucosamine 4-epimerase (UAG4Ei), EC 5.1.3.2, 5.1.3.7
   UDP-N-acetyl-D-glucosamine ⇌ UDP-N-acetyl-D-galactosamine  (cytosol)

Cell Wall/Membrane/Envelope Metabolism
1. UDP-N-acetylglucosamine diphosphorylase (UAGDP_1)
   N-Acetyl-D-glucosamine 1-phosphate + UTP + H+ → Diphosphate + UDP-N-acetyl-D-glucosamine  (cytosol)
   Genes: NP_bin_42_GM001097
2. UDP-N-acetylglucosamine 1-carboxyvinyltransferase (UAGCVT_1)
   Phosphoenolpyruvate + UDP-N-acetyl-D-glucosamine → Phosphate + UDP-N-acetyl-3-O-(1-carboxyvinyl)-D-glucosamine  (cytosol)
   Genes: NP_bin_42_GM001370

Amino sugar and nucleotide sugar metabolism
1. UAGHD
   H+ + Nicotinamide adenine dinucleotide - reduced + UDP-N-acetyl-3-O-(1-carboxyvinyl)-D-glucosamine → Nicotinamide adenine dinucleotide + UDP-N-acetylmuramate  (cytosol)
   Genes: NP_bin_42_GM002553

Stickland Reaction
1. VOR2bE
   3-Methyl-2-oxobutanoate + Coenzyme A + Oxidized ferredoxin → CO2 + Reduced ferredoxin + H+ + Isobutyryl-CoA  (cytosol)
   Genes: NP_bin_42_GM000331

Channel-type facilitator
1. Cation Diffusion Facilitator (Cdf) Tcdb:2.A.4.2.3 (r2465_1)
   Zinc [extracellular space] → Zinc [cytosol]
   Genes: NP_bin_42_GM000852 or NP_bin_42_GM002336 or NP_bin_42_GM002395

Glyoxylate and dicarboxylate metabolism
1. Glycolate oxidase (GLYCTO1), EC 1.1.3.15
   Glycolate + O2 → Glyoxylate + Hydrogen peroxide  (cytosol)

Energy Metabolism
1. Ferredoxin NADPH linked hydrogenase (HYDFDN2r)
   Ferredoxin (oxidized form 4:2) + 2 Hydrogen + Nicotinamide adenine dinucleotide phosphate ⇌ Ferredoxin (reduced form 4:2) + 3 H+ + Nicotinamide adenine dinucleotide phosphate - reduced  (cytosol)
2. NAD:FAD oxidoreductase (NADFADOR)
   Flavin adenine dinucleotide reduced + Ferredoxin (reduced form 4:2) + 2 Nicotinamide adenine dinucleotide ⇌ Flavin adenine dinucleotide oxidized + Ferredoxin (oxidized form 4:2) + 2 Nicotinamide adenine dinucleotide - reduced  (cytosol)

Cysteine and methionine metabolism
1. CYST_II
   Hydrogen sulfide + O-Phospho-L-serine → L-Cysteine + Phosphate  (cytosol)

Inorganic polyphosphates metabolism
1. Polyphosphate utilization  GDP dependent (PPK50_B)
   Polyphosphate 50 + 47 GDP → 47 GTP + Inorganic triphosphate  (cytosol)
2. Polyphosphate kinase  PolyP synthesis (PPK50r)
   47 ATP + Inorganic triphosphate ⇌ 47 ADP + Polyphosphate 50  (cytosol)

Wood Ljungadhl Pathway
1. Formate Dehydrogenase(Ferredoxin dependent) (FDH7)
   CO2 + Ferredoxin (reduced form 4:2) + H+ ⇌ Ferredoxin (oxidized form 4:2) + Formate  (cytosol)

Riboflavin metabolism
1. Dimethylbenzimidazole-riboflavin conversion (DBRC)
   5,6-Dimethylbenzimidazole + H2O + Ammonium + Nicotinate D-ribonucleotide + 3 O2 → 3 Formate + 5 H+ + Phosphate + Riboflavin C17H20N4O6  (cytosol)

Cofactor and Prosthetic Group Biosynthesis, Thiamine Metabolism
1. 4 hydroxy benzyl alcohol dehydrogenase (4HBADH)
   4-Hydroxy-benzyl alcohol + Nicotinamide adenine dinucleotide ⇌ 4-Hydroxybenzaldehyde + H+ + Nicotinamide adenine dinucleotide - reduced  (cytosol)

Nitrogen metabolism
1. Nitrite Reductase (Menaquinole-8, periplasm) (NTRIR4pp)
   2 H+ [periplasm] + 3 Menaquinol 8 [cytosol] + Nitrite [periplasm] → 2 H2O [periplasm] + 3 Menaquinone 8 [cytosol] + Ammonium [periplasm]